KBase model GCF_000013085.1: Phenylalanine metabolism
Organism: Rhodospirillum rubrum ATCC 11170
3 reactions and 4 genes.
The model file names no subsystems; reactions are grouped by the subsystem or pathway that their identifiers have in BiGG, VMH, KEGG or MetaCyc, so a group may be only a fragment of its pathway.

1. 2-phenylacetamide amidohydrolase (rxn01843_c0), EC 3.5.1.4
   H2O + H+ + 2-Phenylacetamide <-> NH3 + PACT  (cytosol)
   Genes: Rru_A0739

2. (S)-3-hydroxyacyl-CoA:NAD+ oxidoreductase (rxn04750_c0), EC 1.1.1.157, 1.1.1.35
   NAD + 4 H+ + (3S)-3-Hydroxyadipyl-CoA <-> NADH + 3-Oxoadipyl-CoA  (cytosol)
   Genes: Rru_A1309 and Rru_A1507

3. L-Phenylalanine:2-oxoglutarate aminotransferase (rxn00493_c0), EC 2.6.1.1, 2.6.1.5, 2.6.1.57
   2-Oxoglutarate + L-Phenylalanine <-> L-Glutamate + Phenylpyruvate  (cytosol)
   Genes: Rru_A3264